Cardiolipin Biosynthesis CL(13:0/13:0/i-20:0/i-21:0) (PW309116)

Organism: Mus musculus
Category: Metabolic
Propagated by homology from PW227166

Description
Cardiolipin (CL) is an important component of the inner mitochondrial membrane where it constitutes about 20% of the total lipid composition. It is essential for the optimal function of numerous enzymes that are involved in mitochondrial energy metabolism (Wikipedia). Cardiolipin biosynthesis occurs mainly in the mitochondria, but there also exists an alternative synthesis route for CDP-diacylglycerol that takes place in the endoplasmic reticulum. This second route may supplement this pathway. All membrane-localized enzymes are coloured dark green in the image. First, dihydroxyacetone phosphate (or glycerone phosphate) from glycolysis is used by the cytosolic enzyme glycerol-3-phosphate dehydrogenase [NAD(+)] to synthesize sn-glycerol 3-phosphate. Second, the mitochondrial outer membrane enzyme glycerol-3-phosphate acyltransferase esterifies an acyl-group to the sn-1 position of sn-glycerol 3-phosphate to form 1-acyl-sn-glycerol 3-phosphate (lysophosphatidic acid or LPA). Third, the enzyme 1-acyl-sn-glycerol-3-phosphate acyltransferase converts LPA into phosphatidic acid (PA or 1,2-diacyl-sn-glycerol 3-phosphate) by esterifying an acyl-group to the sn-2 position of the glycerol backbone. PA is then transferred to the inner mitochondrial membrane to continue cardiolipin synthesis. Fourth, magnesium-dependent phosphatidate cytidylyltransferase catalyzes the conversion of PA into CDP-diacylglycerol. Fifth, CDP-diacylglycerol--glycerol-3-phosphate 3-phosphatidyltransferase synthesizes phosphatidylglycerophosphate (PGP). Sixth, phosphatidylglycerophosphatase and protein-tyrosine phosphatase dephosphorylates PGP to form phosphatidylglycerol (PG). Last, cardiolipin synthase catalyzes the synthesis of cardiolipin by transferring a phosphatidyl group from a second CDP-diacylglycerol to PG. It requires a divalent metal cation cofactor.

Proteins
Glycerol-3-phosphate dehydrogenase [NAD(+)], cytoplasmic (Gpd1, P13707); Glycerol-3-phosphate dehydrogenase [NAD(+)], cytoplasmic (Gpd1, Q5DTS5); 1-Acyl-sn-glycerol-3-phosphate acyltransferase epsilon (Agpat5, Q9D1E8); 1-acyl-sn-glycerol-3-phosphate acyltransferase epsilon (Agpat5, Q8CGN6); Phosphatidate cytidylyltransferase 2 (Cds2, Q99L43); Phosphatidate cytidylyltransferase 2 (Cds2, Q6NSU1); CDP-diacylglycerol--glycerol-3-phosphate 3-phosphatidyltransferase, mitochondrial (Pgs1, Q8BHF7); CDP-diacylglycerol--glycerol-3-phosphate 3-phosphatidyltransferase, mitochondrial (Pgs1, Q8R4R7); Phosphatidylglycerophosphatase and protein-tyrosine phosphatase 1 (Ptpmt1, Q66GT5); Phosphatidylglycerophosphatase and protein-tyrosine phosphatase 1 (Ptpmt1, Q9D622); Glycerol-3-phosphate acyltransferase; Cardiolipin synthase

Genes in the diagram
Gpam, Crls1

Metabolites
CDP-DG(i-20:0/i-21:0); Coenzyme A; Cytidine monophosphate; Cytidine triphosphate; Dihydroxyacetone phosphate; Glycerol 3-phosphate; Hydrogen Ion; NAD; NADH; PG(16:0/16:0); Phosphate; Pyrophosphate; Tridecanoyl-CoA; Water

Reactions among these elements
1. Dihydroxyacetone phosphate + NADH => Glycerol 3-phosphate + NAD; enzyme: Glycerol-3-phosphate dehydrogenase [NAD(+)], cytoplasmic (Gpd1)